One subsystem of bin_023 (David-Lee86/min-com-choc), a genome-scale metabolic model of an organism or community that the file does not name: 3 reactions and 10 genes.

1. RXN-7716
   a [2-oxoglutarate dehydrogenase E2 protein] N6-dihydrolipoyl-L-lysine + NAD+ -> a [2-oxoglutarate dehydrogenase E2 protein] N6-lipoyl-L-lysine + NADH + H+  (cytosol)
   Genes: (bin_023_contig17_3901_5328_+) or (bin_023_contig50_20604_21941_+) or (bin_023_contig50_21961_22095_+)

2. 2-ketoglutarate dehydrogenase
   2-oxoglutarate + a [2-oxoglutarate dehydrogenase E2 protein] N6-lipoyl-L-lysine + H+ -> a [2-oxoglutarate dehydrogenase E2 protein] N6-S-succinyldihydrolipoyl-L-lysine + CO2  (cytosol)
   Genes: (bin_023_contig45_35822_36532_+) or (bin_023_contig45_38345_38611_+) or (bin_023_contig45_37731_38273_+) or (bin_023_contig45_36538_37647_+)

3. dihydrolipoamide S-succinyltransferase
   CoA + a [2-oxoglutarate dehydrogenase E2 protein] N6-S-succinyldihydrolipoyl-L-lysine -> succinyl-CoA + a [2-oxoglutarate dehydrogenase E2 protein] N6-dihydrolipoyl-L-lysine  (cytosol)
   Genes: (bin_023_contig45_39136_39438_+) or (bin_023_contig45_39452_39886_+) or (bin_023_contig45_38648_39010_+)

Subsystem: 2-oxoglutarate decarboxylation to succinyl-CoA